One subsystem of AGORA2 Thermus scotoductus DSM 8553, a genome-scale metabolic model of Thermus scotoductus DSM 8553, version 2.01: 22 reactions and 19 genes.

1. 5-deoxyadenosine nuclosidase
   5-Deoxyadenosine + H2O => 5-deoxyribose + Adenine  (cytosol)

2. acetylornithine transaminase, EC 2.6.1.11
   N(2)-acetyl-L-ornithine + 2-Oxoglutarate <=> 2-acetamido-5-oxopentanoate + L-glutamate  (cytosol)
   Genes: lysJ or F604_RS0101450

3. glutamate 5-kinase, EC 2.7.2.11
   ATP + L-glutamate => ADP + L-Glutamate 5-phosphate  (cytosol)
   Genes: proB

4. Glutamate-5-semialdehyde dehydrogenase, reversible, EC 1.2.1.41
   L-Glutamate 5-phosphate + H+ + NADPH <=> L-Glutamate 5-semialdehyde + NADP+ + phosphate  (cytosol)
   Genes: F604_RS0108450

5. ornithine transacetylase, EC 2.3.1.35
   N(2)-acetyl-L-ornithine + L-glutamate <=> N-acetyl-L-glutamate(2-) + Ornithine  (cytosol)
   Genes: argJ

6. acetylglutamate kinase, EC 2.7.2.8
   N-acetyl-L-glutamate(2-) + ATP => N-acetyl-L-gamma-glutamyl phosphate(3-) + ADP  (cytosol)
   Genes: argB

7. ornithine cyclodeaminase, EC 4.3.1.12
   Ornithine => Ammonium + L-proline  (cytosol)
   Genes: F604_RS0109470

8. L-ProlineNADP+ 5-oxidoreductase, EC 1.5.1.2
   NADP+ + L-proline <=> 1-Pyrroline-5-carboxylate + 2 H+ + NADPH  (cytosol)
   Genes: proC

9. L-ProlineNAD+ 5-Oxidoreductase, EC 1.5.1.2, 1.5.99.8
   NAD+ + L-proline => 1-Pyrroline-5-carboxylate + 2 H+ + NADH  (cytosol)
   Genes: proC

10. Proline Dehydrogenase, EC 1.5.-.-, 1.5.99.8
   FAD + L-proline => 1-Pyrroline-5-carboxylate + FADH2 + H+  (cytosol)
   Genes: F604_RS0105270

11. Adenosylmethionine Decarboxylase, EC 4.1.1.50
   S-Adenosyl-L-methionine + H+ => S-Adenosylmethioninamine + CO2  (cytosol)
   Genes: speD or speD

12. allophanate hydrolase, EC 3.5.1.54
   Allophanate + H2O + 3 H+ => 2 CO2 + 2 Ammonium  (cytosol)
   Genes: pxpB and pxpB

13. amidase, EC 3.5.1.4
   4-Guanidinobutanamide + H2O => 4-Guanidinobutanoate + Ammonium  (cytosol)
   Genes: F604_RS0101705

14. amidase, EC 3.5.1.4
   H2O + 2-Phenylacetamide => Ammonium + phenylacetate  (cytosol)
   Genes: F604_RS0101705

15. amidase, EC 3.5.1.4
   Acetamide + H2O => Acetate + Ammonium  (cytosol)
   Genes: F604_RS0101705

16. amidase, EC 3.5.1.4
   Acrylamide + H2O => acrylate + Ammonium  (cytosol)
   Genes: F604_RS0101705

17. arginine decarboxylase, EC 4.1.1.19
   L-arginine + H+ => agmatinium(2+) + CO2  (cytosol)
   Genes: speA

18. agmatinase, EC 3.5.3.11
   agmatinium(2+) + H2O => Putrescine + Urea  (cytosol)
   Genes: speB

19. L-Erythro-4-Hydroxyglutamate:2-Oxoglutarate Aminotransferase, EC 2.6.1.1
   2-Oxoglutarate + erythro-4-hydroxy-L-glutamate(1-) => 4-hydroxy-2-oxoglutarate(2-) + L-glutamate  (cytosol)
   Genes: aspC or F604_RS0101775 or F604_RS0104420

20. methylthioadenosine nucleosidase, EC 3.2.2.16
   5-Methylthioadenosine + H2O => 5-Methylthio-D-ribose + Adenine  (cytosol)
   Genes: mtnN and mtnN

21. 5-Methylthioribose-1-Phosphate Isomerase, EC 5.3.1.23
   5-Methylthio-5-deoxy-D-ribose 1-phosphate <=> 5-Methylthio-5-deoxy-D-ribulose 1-phosphate  (cytosol)
   Genes: mtnA

22. Proline dehydrogenase (trans-4-Hydroxy-L-proline), EC 1.5.99.8
   trans-4-hydroxy-L-proline + FAD <=> L-1-Pyrroline-3-hydroxy-5-carboxylate + FADH2 + H+  (cytosol)
   Genes: F604_RS0105270

Subsystem: Arginine and proline metabolism